One subsystem of Path2Models BMID000000140500, a genome-scale metabolic model of Bacillus cereus var. anthracis (strain CI): 27 reactions and 76 genes.
The model assigns no subsystems; reactions are grouped by the KEGG pathway of their KEGG reaction, so a group may be only a fragment of its pathway. Arrows are two-way because the pipeline did not curate directions.

reaction | equation | compartment | EC | gene rule | PMID
selenophosphate:L-seryl-tRNASec selenium transferase | H(+) + phosphate + L-selenocysteinyl-tRNA(Sec) ⇌ selenophosphate + L-seryl-tRNA(Sec) | intracellular | 2.9.1.1 | BACI_c48520 or MetaCyc_GHO7_4755_MONOMER | -
L-serine:tRNASec ligase (AMP-forming) | H(+) + ATP + L-serine + tRNA(Sec) ⇌ diphosphate(3-) + AMP + L-seryl-tRNA(Sec) | intracellular | 6.1.1.11 | BACI_c00180 or MetaCyc_GHO7_17_MONOMER | -
L-Isoleucine:tRNA(Ile) ligase (AMP-forming) | H(+) + diphosphate(3-) + AMP + L-isoleucyl-tRNA(Ile) ⇌ L-isoleucine zwitterion + ATP + tRNA(Ile) | intracellular | 6.1.1.5 | BACI_c21330 or BACI_c38500 or MetaCyc_GHO7_2084_MONOMER or MetaCyc_GHO7_3778_MONOMER | -
L-Asparagine:tRNA(Asn) ligase (AMP-forming) | H(+) + diphosphate(3-) + AMP + Asn-tRNA(Asn) ⇌ L-asparagine zwitterion + ATP + tRNA(Asn) | intracellular | 6.1.1.22 | BACI_c45510 or MetaCyc_GHO7_4462_MONOMER | -
L-Aspartate:tRNAAsp ligase (AMP-forming) | ATP + L-aspartate(1-) + tRNA(Asn) ⇌ diphosphate(3-) + AMP + L-aspartyl-tRNA(Asn) | intracellular | 6.1.1.-, 6.1.1.23 | BACI_c21390 | -
L-Aspartate:tRNA(Asp) ligase (AMP-forming) | ATP + L-aspartate(1-) + tRNA(Asp) ⇌ diphosphate(3-) + AMP + L-aspartyl-tRNA(Asn) | intracellular | 6.1.1.12, 6.1.1.23 | BACI_c43890 or BACI_c21390 or MetaCyc_GHO7_2090_MONOMER or MetaCyc_GHO7_4304_MONOMER | -
Asp-tRNA(Asn):L-glutamine amido-ligase (ADP-forming) | H2O + ATP + L-glutamine zwitterion + L-aspartyl-tRNA(Asn) ⇌ 2 H(+) + ADP + L-glutamate + Asn-tRNA(Asn) + phosphate | intracellular | 6.3.5.6 | BACI_c03660 or BACI_c03670 or BACI_c03680 | -
Glu-tRNA(Gln):L-glutamine amido-ligase(ADP-forming) | H2O + ATP + L-glutamine zwitterion + L-glutamyl-tRNA(Glu) ⇌ 2 H(+) + ADP + L-glutamate + Gln-tRNA(Gln) + phosphate | intracellular | 6.3.5.7 | BACI_c03660 or BACI_c03670 or BACI_c03680 or MetaCyc_GHO7_355_MONOMER or MetaCyc_GHO7_356_MONOMER or MetaCyc_GHO7_357_MONOMER or MetaCyc_GHO7_1859_MONOMER or MetaCyc_GHO7_1986_MONOMER | -
L-Glutamine:tRNA(Gln) ligase (AMP-forming) | H(+) + diphosphate(3-) + AMP + Gln-tRNA(Gln) ⇌ ATP + L-glutamine zwitterion + tRNA(Gln) | intracellular | 6.1.1.18 | - | -
L-Glutamate:tRNA(Gln) ligase (AMP-forming) | H(+) + ATP + tRNA(Gln) + L-glutamate ⇌ diphosphate(3-) + AMP + L-glutamyl-tRNA(Glu) | intracellular | 6.1.1.24 | BACI_c01130 or MetaCyc_GHO7_112_MONOMER | -
L-glutamate:tRNA(Glu) ligase (AMP-forming) | ATP + L-glutamate + tRNA(Glu) ⇌ diphosphate(3-) + AMP + L-glutamyl-tRNA(Glu) | intracellular | 6.1.1.17, 6.1.1.24 | BACI_c01130 or MetaCyc_GHO7_112_MONOMER | -
L-Histidine:tRNA(His) ligase (AMP-forming) | H(+) + diphosphate(3-) + AMP + L-histidyl-tRNA(His) ⇌ L-histidine zwitterion + ATP + tRNA(His) | intracellular | 6.1.1.21 | BACI_c32740 or BACI_c43900 or MetaCyc_GHO7_1413_MONOMER or MetaCyc_GHO7_3208_MONOMER or MetaCyc_GHO7_4305_MONOMER | -
L-Phenylalanine:tRNA(Ala) ligase (AMP-forming) | H(+) + diphosphate(3-) + AMP + L-phenylalanyl-tRNA(Phe) ⇌ ATP + tRNA(Phe) + L-phenylalanine | intracellular | 6.1.1.20 | BACI_c45530 or BACI_c45540 or MetaCyc_GHO7_4463_MONOMER or MetaCyc_GHO7_4464_MONOMER | -
L-Arginine:tRNA(Arg) ligase (AMP-forming) | 2 H(+) + diphosphate(3-) + AMP + Arg-tRNA(Arg) ⇌ ATP + L-argininium(1+) + tRNA(Arg) | intracellular | 6.1.1.19 | BACI_c21270 or BACI_c53590 or MetaCyc_GHO7_2079_MONOMER or MetaCyc_GHO7_5253_MONOMER | -
L-Cysteine:tRNA(Cys) ligase (AMP-forming) | H(+) + ATP + L-cysteine zwitterion + tRNA(Cys) ⇌ diphosphate(3-) + AMP + L-cysteinyl-tRNA(Cys) | intracellular | 6.1.1.16 | BACI_c01160 or MetaCyc_GHO7_114_MONOMER | -
glycine:tRNA(Gly) ligase (AMP-forming) | H(+) + diphosphate(3-) + AMP + glycyl-tRNA(Gly) ⇌ glycine + ATP + tRNA(Gly) | intracellular | 6.1.1.14 | BACI_c49220 or MetaCyc_GHO7_4824_MONOMER | -
L-Serine:tRNA(Ser) ligase (AMP-forming) | H(+) + diphosphate(3-) + AMP + L-seryl-tRNA(Ser) ⇌ ATP + L-serine + tRNA(Ser) | intracellular | 6.1.1.11 | BACI_c00180 or MetaCyc_GHO7_17_MONOMER | -
L-Methionine:tRNAMet ligase (AMP-forming) | H(+) + diphosphate(3-) + AMP + Met-tRNA(Met) ⇌ ATP + L-methionine zwitterion + tRNA(Met) | intracellular | 6.1.1.10 | BACI_c00450 or BACI_c50470 or MetaCyc_GHO7_44_MONOMER or MetaCyc_GHO7_4947_MONOMER | -
L-Valine:tRNAVal ligase (AMP-forming) | H(+) + diphosphate(3-) + AMP + L-valyl-tRNA(Val) ⇌ L-valine zwitterion + ATP + tRNA(Val) | intracellular | 6.1.1.9 | BACI_c44450 or MetaCyc_GHO7_4358_MONOMER | -
L-Alanine:tRNA(Ala) ligase (AMP-forming) | H(+) + diphosphate(3-) + AMP + Ala-tRNA(Ala) ⇌ ATP + L-alanine zwitterion + tRNA(Ala) | intracellular | 6.1.1.7 | BACI_c43740 or MetaCyc_GHO7_1684_MONOMER or MetaCyc_GHO7_3501_MONOMER or MetaCyc_GHO7_4290_MONOMER | -
L-Lysine:tRNALys ligase (AMP-forming) | H(+) + ATP + L-lysinium(1+) + MNXM95609 ⇌ diphosphate(3-) + AMP + L-lysyl-tRNA(Lys) | intracellular | 6.1.1.6 | BACI_c00880 or BACI_c25700 or BACI_c25710 or MetaCyc_GHO7_87_MONOMER or MetaCyc_GHO7_2515_MONOMER or MetaCyc_GHO7_2516_MONOMER | -
L-Leucine:tRNA(Leu) ligase (AMP-forming) | H(+) + diphosphate(3-) + AMP + Leu-tRNA(Leu) ⇌ L-leucine zwitterion + ATP + tRNA(Leu) | intracellular | 6.1.1.4 | BACI_c47370 or MetaCyc_GHO7_4643_MONOMER | -
L-Threonine:tRNA(Thr) ligase (AMP-forming) | H(+) + diphosphate(3-) + AMP + L-threonyl-tRNA(Thr) ⇌ L-threonine zwitterion + ATP + tRNA(Thr) | intracellular | 6.1.1.3 | BACI_c23350 or BACI_c45690 or MetaCyc_GHO7_2281_MONOMER or MetaCyc_GHO7_4477_MONOMER | -
L-Tryptophan -tRNA(Trp) ligase (AMP-forming) | H(+) + diphosphate(3-) + AMP + L-tryptophyl-tRNA(Trp) ⇌ ATP + tRNA(Trp) + L-tryptophan zwitterion | intracellular | 6.1.1.2 | BACI_c12140 or BACI_c33030 or MetaCyc_GHO7_3237_MONOMER or MetaCyc_GHO7_1189_MONOMER | -
L-Tyrosine:tRNA(Tyr) ligase (AMP-forming) | H(+) + diphosphate(3-) + AMP + L-tyrosyl-tRNA(Tyr) ⇌ ATP + L-tyrosine zwitterion + tRNA(Tyr) | intracellular | 6.1.1.1 | BACI_c46560 or BACI_c50800 or MetaCyc_GHO7_4563_MONOMER or MetaCyc_GHO7_4979_MONOMER | -
L-proline:tRNA(Pro) ligase (AMP-forming) | H(+) + diphosphate(3-) + AMP + L-prolyl-tRNA(Pro) ⇌ L-proline + ATP + tRNA(Pro) | intracellular | 6.1.1.15 | BACI_c04510 or BACI_c37700 or MetaCyc_GHO7_435_MONOMER or MetaCyc_GHO7_3701_MONOMER | -
10-Formyltetrahydrofolate:L-methionyl-tRNA N-formyltransferase | (6S)-5,6,7,8-tetrahydrofolate + N-formylmethionyl-tRNA(fMet) ⇌ 10-formyltetrahydrofolate(2-) + Met-tRNA(Met) | intracellular | 2.1.2.9 | BACI_c38190 | -

Subsystem: Aminoacyl-tRNA biosynthesis